Starch and sucrose metabolism in Tardibacter chloracetimidivorans
Subsystem of 1921510.0 (lanl/friendlyNets), a genome-scale metabolic model of Tardibacter chloracetimidivorans. It holds 4 reactions and 3 genes.
The model file names no subsystems; reactions are grouped by the subsystem or pathway that their identifiers have in BiGG, VMH, KEGG or MetaCyc, so a group may be only a fragment of its pathway.

- Trehalose 6-phosphate + H2O → TRHL + Phosphate in the cytosol. Trehalose-6-phosphate phosphohydrolase (EC 3.1.3.12), encoded by WP_072597083.1.
- Amylotriose + H2O ⇌ D-Glucose + Maltose in the cytosol. Maltodextrin glucosidase (maltotriose) (EC 2.4.1.8, 3.2.1.20), encoded by WP_072596501.1.
- Maltose + H2O → 2 D-Glucose in the cytosol. maltose glucohydrolase (EC 3.2.1.20), encoded by WP_072596501.1.
- CTP + Glucose-1-phosphate → PPi + CDP-glucose in the cytosol. CTP:alpha-D-glucose-1-phosphate cytidylyltransferase (EC 2.7.7.33), encoded by WP_072595999.1.